28116.7 (emmamglass/PATHGENN): Arginine and proline metabolism
Organism: Bacteroides ovatus
28 reactions and 29 genes.
The model file names no subsystems; reactions are grouped by the subsystem or pathway that their identifiers have in BiGG, VMH, KEGG or MetaCyc, so a group may be only a fragment of its pathway.
Gene identifiers with a prefix, such as boa:Bovatus_03821, appear to be sequence matches in KEGG and can belong to other species.

- Carbamoylphosphate + N2-Succinyl-L-ornithine → N-Succinyl-L-citrulline + Phosphate + H+ in the cytosol. carbamoyl-phosphate:N2-succinyl-L-ornithine carbamoyltransferase (EC 2.1.3.11), encoded by boa:Bovatus_03821.
- L-Arginine + H2O ⇌ Ornithine + Urea in the cytosol. ARGINASE-RXN (EC 3.5.3.1), encoded by boa:Bovatus_00694.
- Ornithine → L-Proline + NH3 in the cytosol. L-Ornithine Ammonia-Lyase (Cyclizing; L-Proline-Forming) (EC 4.3.1.12), encoded by lib:E4T55_13080.
- L-Proline → D-Proline in the cytosol. Proline Racemase (EC 5.1.1.4), encoded by apra:G3A50_21160.
- NADP + L-Proline ⇌ 1-Pyrroline-5-carboxylate + NADPH + 2 H+ in the cytosol. 1-pyrroline-5-carboxylate reductase (EC 1.5.1.2), encoded by boa:Bovatus_02632 or boa:Bovatus_03872.
- NAD + L-Proline ⇌ NADH + 2 H+ + 1-Pyrroline-5-carboxylate in the cytosol. 1-pyrroline-5-carboxylate reductase (EC 1.5.1.2), encoded by boa:Bovatus_02632 or boa:Bovatus_03872.
- N-Acetylornithine + H2O ⇌ Acetate + Ornithine in the cytosol. 2-N-acetyl-L-ornithine amidohydrolase (EC 3.5.1.14, 3.5.1.16), encoded by boa:Bovatus_03663.
- N-Acetyl-L-citrulline + H2O ⇌ Acetate + Citrulline in the cytosol. N-acetyl-L-citrulline amidohydrolase (EC 3.5.1.16), encoded by boa:Bovatus_03663.
- Creatinine + H2O + H+ ⇌ N-Methylhydantoin + NH3 in the cytosol. Creatinine iminohydrolase (EC 3.5.4.1, 3.5.4.21), encoded by loki:Lokiarch_40350.
- (2S,4R)-2-amino-4-hydroxypentanedioate + 2-Oxoglutarate ⇌ (2R)-2-hydroxy-4-oxopentanedioate + L-Glutamate in the cytosol. L-erythro-4-Hydroxyglutamate:2-oxoglutarate aminotransferase (EC 2.6.1.1, 2.6.1.23), encoded by boa:Bovatus_02396 or boa:Bovatus_01560 or metf:CFE53_03530.
- Acetyl-CoA + L-Glutamate → N-Acetyl-L-glutamate + CoA + H+ in the cytosol. Amino-Acid N-Acetyltransferase (EC 2.3.1.1), encoded by mac:MA_0239.
- ATP + N-Acetyl-L-glutamate ⇌ ADP + n-acetylglutamyl-phosphate in the cytosol. ACETYLGLUTKIN-RXN (EC 2.7.2.8), encoded by boa:Bovatus_03532.
- n-acetylglutamyl-phosphate + NADPH + H+ ⇌ 2-Acetamido-5-oxopentanoate + NADP + Phosphate in the cytosol. N-Acetyl-G-Glutamyl-Phosphate Reductase, Irreversible, Mitochondrial (EC 1.2.1.38), encoded by boa:Bovatus_03874.
- 2-Oxoglutarate + N-Acetylornithine ⇌ L-Glutamate + 2-Acetamido-5-oxopentanoate in the cytosol. 2-N-acetyl-L-ornithine:2-oxoglutarate 5-aminotransferase (EC 2.6.1.11), encoded by boa:Bovatus_03873.
- ATP + L-Glutamate ⇌ ADP + L-Glutamyl 5-phosphate in the cytosol. ATP-L-glutamate 5-phosphotransferase (EC 2.7.2.11), encoded by boa:Bovatus_03825.
- L-Glutamyl 5-phosphate + NADPH + H+ → L-Glutamate5-semialdehyde + NADP + Phosphate in the cytosol. Glutamate-5-Semialdehyde Dehydrogenase, Glyoxysome (EC 1.2.1.41), encoded by boa:Bovatus_03822.
- Creatinine + H2O ⇌ Creatine in the cytosol. Creatinine amidohydrolase (EC 3.5.2.10), encoded by boa:Bovatus_00643.
- (2S)-2-amino-5-[(3-aminopropyl)amino]pentanoate + H+ → Spermidine + CO2 in the cytosol. carboxyspermidine carboxy-lyase (spermidine-forming) (EC 4.1.1.-, 4.1.1.96), encoded by boa:Bovatus_00976.
- (2S)-2-amino-4-[(3-aminopropyl)amino]butanoate + H+ → Bis(3-aminopropyl)amine + CO2 in the cytosol. carboxynorspermidine carboxy-lyase (norspermidine-forming) (EC 4.1.1.-, 4.1.1.96), encoded by boa:Bovatus_00976.
- trans-4-Hydroxy-L-proline + NAD ⇌ 3-Hydroxy-L-1-pyrroline-5-carboxylate + NADH + 2 H+ in the cytosol. HPROa (EC 1.5.1.2), encoded by boa:Bovatus_02632 or boa:Bovatus_03872.
- NADP + trans-4-Hydroxy-L-proline ⇌ NADPH + 2 H+ + 3-Hydroxy-L-1-pyrroline-5-carboxylate in the cytosol. L-hydroxyproline dehydrogenase (NADP) (EC 1.5.1.2), encoded by boa:Bovatus_02632 or boa:Bovatus_03872.
- 4-Guanidinobutanamide + H2O → 4-Guanidinobutanoate + NH3 in the cytosol. 4-Guanidinobutanamide amidohydrolase (EC 3.5.1.4), encoded by lagg:B0E33_10030 or vei:Veis_0353.
- L-Arginine + H+ ⇌ CO2 + Agmatine in the cytosol. ARGDC (EC 4.1.1.19), encoded by boa:Bovatus_03531.
- Agmatine + H2O → NH3 + N-Carbamoylputrescine in the cytosol. AGMATINE-DEIMINASE-RXN (EC 3.5.3.12), encoded by boa:Bovatus_00772 or pact:CA264_11690.
- N-Carbamoylputrescine + H2O + 2 H+ → CO2 + NH3 + Putrescine in the cytosol. N-Carbamoylputrescine amidohydrolase (EC 3.5.1.53), encoded by boa:Bovatus_00773.
- Acetyl-CoA + Putrescine → N-Acetylputrescine + CoA + H+ in the cytosol. Acetyl-Coa:Putrescine N-Acetyltransferase (EC 2.3.1.57), encoded by mfa:Mfla_0941 or boa:Bovatus_00538.
- gamma-L-Glutamylputrescine + H2O + O2 → gamma-glutamyl-gamma-butyraldehyde + NH3 + H2O2 in the cytosol. rxn05124 (EC 1.4.3.-, 1.4.3.M3), encoded by bmar:HF888_00605.
- Allophanate + H2O + 3 H+ → 2 CO2 + 2 NH3 in the cytosol. Urea-1-carboxylate amidohydrolase (EC 3.5.1.54), encoded by ndp:E2C04_14660.

Genes: mfa:Mfla_0941, boa:Bovatus_00538, lib:E4T55_13080, mac:MA_0239, boa:Bovatus_03821, boa:Bovatus_00694, loki:Lokiarch_40350, boa:Bovatus_03874, boa:Bovatus_02396, boa:Bovatus_01560, metf:CFE53_03530, boa:Bovatus_00773, apra:G3A50_21160, boa:Bovatus_03663, boa:Bovatus_00772, pact:CA264_11690, boa:Bovatus_00643, boa:Bovatus_00976, boa:Bovatus_02632, boa:Bovatus_03872, boa:Bovatus_03532, lagg:B0E33_10030, vei:Veis_0353, boa:Bovatus_03822, boa:Bovatus_03531, boa:Bovatus_03873, bmar:HF888_00605, ndp:E2C04_14660, boa:Bovatus_03825